blankName (saracardoso/Metabolic_Models): Glycosphingolipid metabolism
Organism: Homo sapiens
21 reactions and 78 genes.

reaction | equation | compartment | EC | gene rule | PMID
MAR00787 | glucosylceramide pool + H2O => ceramide pool + glucose | lysosome | 3.2.1.45 | GBA1 or SAPCD1 | -
MAR00794 | dehydroepiandrosterone sulfate + H2O => dehydroepiandrosterone + H+ + sulfate | cytosol | 3.1.6.2 | STS | - Closed in the default model.
MAR00797 | H2O + SM pool => ceramide pool + H+ + phosphocholine | lysosome | 3.1.4.12 | SMPD3 or SMPD2 or SMPD4 or SMPD1 or ENPP7 | - Closed in the default model.
MAR00808 | globoside + H2O => globotriaosylceramide + N-acetylgalactosamine | lysosome | 3.2.1.52 | HEXB or HEXD or HEXA | -
MAR00804 | globotriaosylceramide + H2O => galactose + LacCer pool | lysosome | 3.2.1.52 | HEXB or HEXD or HEXA | -
MAR00832 | GM1 + H2O => galactose + GM2 | lysosome | 3.2.1.23 | LCT and GLB1L and GLB1 and TMPPE | - Closed in the default model.
MAR00835 | GM2 + GM2A => GM2A-GM2 | lysosome | - | GM2A | -
MAR00836 | GM2A-GM2 + H2O => GM2A + GM3 + N-acetylgalactosamine | lysosome | 3.2.1.52 | HEXB or HEXD or HEXA | -
MAR00826 | GM3 + H2O => LacCer pool + N-acetylneuraminate | lysosome | 3.2.1.18 | NEU2 or NEU3 or NEU4 or NEU1 | -
MAR00914 | H2O + psychosine => galactose + sphingosine | lysosome | 3.2.1.46 | GALC | 8281145 Closed in the default model.
MAR00919 | ceramide pool + UDP-galactose => D-galactosyl-N-acylsphingosine + H+ + UDP | cytosol | 2.4.1.45 | UGT8 | 9125199, 423891, 423891, 423891, 9125199, 9125199 Closed in the default model.
MAR00924 | D-galactosyl-N-acylsphingosine + UDP-galactose => digalactosylceramide + H+ + UDP | cytosol | 2.4.1.- | GLT8D1 or B4GALT7 or PIGV or PIGB or POMGNT1 or B4GALT1 or UGGT2 or GALNTL5 or GALNT7 or B4GALT2 or A4GNT or B4GALT6 or PIGZ or GLT8D2 or B4GALT4 or GCNT7 or STT3A or UGGT1 or B4GALNT3 or PIGM or OGT or GBGT1 or B3GNT7 or B4GALT5 or B4GALT3 or B3GALT2 or B3GALNT2 or POGLUT1 or STT3B or B4GALNT2 or MGAT5B or B3GNT2 or B3GALT1 or FUT9 or POFUT3 or QTGAL or B3GNT4 or B3GNT5 or B3GNT8 or B3GNT3 or FUT7 or B4GALNT4 or B3GALT5 or B3GLCT or ALG1L1P or FUT4 or POFUT4 or B3GNT6 or GLT6D1 or MGAT4D or B3GNT9 or ALG1L2 | 7930586, 7930586, 7930586 Closed in the default model.
MAR00920 | ceramide pool + UDP-galactose => D-galactosyl-N-acylsphingosine + H+ + UDP | Golgi apparatus | 2.4.1.45 | UGT8 | 9125199, 423891, 423891, 423891, 9125199, 9125199 Closed in the default model.
MAR00925 | D-galactosyl-N-acylsphingosine + UDP-galactose => digalactosylceramide + H+ + UDP | Golgi apparatus | 2.4.1.- | GLT8D1 or B4GALT7 or PIGV or PIGB or POMGNT1 or B4GALT1 or UGGT2 or GALNTL5 or GALNT7 or B4GALT2 or A4GNT or B4GALT6 or PIGZ or GLT8D2 or B4GALT4 or GCNT7 or STT3A or UGGT1 or B4GALNT3 or PIGM or OGT or GBGT1 or B3GNT7 or B4GALT5 or B4GALT3 or B3GALT2 or B3GALNT2 or POGLUT1 or STT3B or B4GALNT2 or MGAT5B or B3GNT2 or B3GALT1 or FUT9 or POFUT3 or QTGAL or B3GNT4 or B3GNT5 or B3GNT8 or B3GNT3 or FUT7 or B4GALNT4 or B3GALT5 or B3GLCT or ALG1L1P or FUT4 or POFUT4 or B3GNT6 or GLT6D1 or MGAT4D or B3GNT9 or ALG1L2 | 7930586, 7930586, 7930586 Closed in the default model.
MAR00921 | ceramide pool + UDP-galactose => D-galactosyl-N-acylsphingosine + H+ + UDP | endoplasmic reticulum | 2.4.1.45 | UGT8 | 9125199, 423891, 423891, 423891, 9125199, 9125199 Closed in the default model.
MAR00926 | glucosylceramide pool + UDP-galactose => H+ + LacCer pool + UDP | cytosol | 2.4.1.- | GLT8D1 or B4GALT7 or PIGV or PIGB or POMGNT1 or B4GALT1 or UGGT2 or GALNTL5 or GALNT7 or B4GALT2 or A4GNT or B4GALT6 or PIGZ or GLT8D2 or B4GALT4 or GCNT7 or STT3A or UGGT1 or B4GALNT3 or PIGM or OGT or GBGT1 or B3GNT7 or B4GALT5 or B4GALT3 or B3GALT2 or B3GALNT2 or POGLUT1 or STT3B or B4GALNT2 or MGAT5B or B3GNT2 or B3GALT1 or FUT9 or POFUT3 or QTGAL or B3GNT4 or B3GNT5 or B3GNT8 or B3GNT3 or FUT7 or B4GALNT4 or B3GALT5 or B3GLCT or ALG1L1P or FUT4 or POFUT4 or B3GNT6 or GLT6D1 or MGAT4D or B3GNT9 or ALG1L2 | 11172001, 11172001, 11172001 Closed in the default model.
MAR03248: N-Acylsphingosine Galactosyltransferase | UDP-galactose + ceramide pool => H+ + UDP + D-galactosyl-N-acylsphingosine | extracellular | 2.4.1.47 | - | 423891, 9125199 Closed in the default model.
MAR03249: N-Acylsphingosine Galactosyltransferase | UDP-galactose + ceramide pool => H+ + UDP + D-galactosyl-N-acylsphingosine | nucleus | 2.4.1.47 | - | 423891, 9125199 Closed in the default model.
MAR00790 | H2O + sulfatide => D-galactosyl-N-acylsphingosine + H+ + sulfate | lysosome | 3.1.6.8 | ARSD or ARSA or ARSL | - Closed in the default model.
MAR00792 | D-galactosyl-N-acylsphingosine + PAPS => H+ + PAP + sulfatide | lysosome | 2.8.2.11 | GAL3ST1 | - Closed in the default model.
MAR00793 | D-galactosyl-N-acylsphingosine + H2O => ceramide pool + glucose | lysosome | 3.2.1.46 | GALC | - Closed in the default model.

Genes: GBA1, SAPCD1, ARSD, ARSA, ARSL, GAL3ST1, GALC, STS, SMPD3, SMPD2, SMPD4, SMPD1, ENPP7, HEXB, HEXD, HEXA, NEU2, NEU3, NEU4, NEU1, LCT, GLB1L, GLB1, TMPPE, GM2A, UGT8, GLT8D1, B4GALT7, PIGV, PIGB, POMGNT1, B4GALT1, UGGT2, GALNTL5, GALNT7, B4GALT2, A4GNT, B4GALT6, PIGZ, GLT8D2, B4GALT4, GCNT7, STT3A, UGGT1, B4GALNT3, PIGM, OGT, GBGT1, B3GNT7, B4GALT5, B4GALT3, B3GALT2, B3GALNT2, POGLUT1, STT3B, B4GALNT2, MGAT5B, B3GNT2, B3GALT1, FUT9, POFUT3, QTGAL, B3GNT4, B3GNT5, B3GNT8, B3GNT3, FUT7, B4GALNT4, B3GALT5, B3GLCT, ALG1L1P, FUT4, POFUT4, B3GNT6, GLT6D1, MGAT4D, B3GNT9, ALG1L2